# Caprolactam degradation - Salmonella enterica subsp. enterica serovar Choleraesuis
KEGG pathway sec00930
Organism: Salmonella enterica subsp. enterica serovar Choleraesuis (Prokaryotes > Bacteria > Enterobacteria > Salmonella)
The steps and any description are KEGG's general ones. This genome's genes are matched to them by orthology.
Class: Metabolism > Xenobiotics biodegradation and metabolism

## Reactions
* 5-Carboxy-2-pentenoyl-CoA => (3S)-3-Hydroxyadipyl-CoA. 5-Carboxy-2-pentenoyl-CoA + H2O <=> (3S)-3-Hydroxyadipyl-CoA (R06942, EC 4.2.1.17). Catalysed by 3-hydroxyacyl-CoA dehydrogenase / enoyl-CoA hydratase / 3-hydroxybutyryl-CoA epimerase: yfcX (SCH_2390); 3-hydroxyacyl-CoA dehydrogenase / enoyl-CoA hydratase / 3-hydroxybutyryl-CoA epimerase / enoyl-CoA isomerase: fadB (SCH_3880).
* (3S)-3-Hydroxyadipyl-CoA => 3-Oxoadipyl-CoA. (3S)-3-Hydroxyadipyl-CoA + NAD+ <=> 3-Oxoadipyl-CoA + NADH + H+ (R06941, EC 1.1.1.35). Catalysed by 3-hydroxyacyl-CoA dehydrogenase / enoyl-CoA hydratase / 3-hydroxybutyryl-CoA epimerase: yfcX; 3-hydroxyacyl-CoA dehydrogenase / enoyl-CoA hydratase / 3-hydroxybutyryl-CoA epimerase / enoyl-CoA isomerase: fadB.
